One subsystem of 93061.132 (emmamglass/PATHGENN), a genome-scale metabolic model of Staphylococcus aureus subsp. aureus NCTC 8325: 10 reactions and 10 genes.
The model file names no subsystems; reactions are grouped by the subsystem or pathway that their identifiers have in BiGG, VMH, KEGG or MetaCyc, so a group may be only a fragment of its pathway.
Identifiers like sau:SA0468 are KEGG genes, often of other species, which seem to stand in for this genome's matching genes.

1. 6-Methylthiopurine 5'-Monophosphate Ribonucleotide:Diphosphate Phospho-D-Ribosyltransferase, EC 2.4.2.8
   PRPP + 6-Methylmercaptopurine <-> 6-Methylthioinosine-5'-monophosphate + PPi + H+  (cytosol)
   Genes: sau:SA0468

2. 6-Thioinosine 5'-Monophosphate:Diphosphate Phospho-D-Ribosyltransferase, EC 2.4.2.8
   Mercaptopurine + PRPP <-> 6-Thioinosine 5'-monophosphate + PPi + H+  (cytosol)
   Genes: sau:SA0468

3. 6-thioinosine 5'-monophosphate:NAD+ oxidoreductase, EC 1.1.1.205
   H2O + NAD + 6-Thioinosine 5'-monophosphate <-> 6-Thioxanthine 5'-monophosphate + NADH + H+  (cytosol)
   Genes: sau:SA0375 or bzg:C4H11_10405

4. 6-Thioxanthine 5'-Monophosphate:L-Glutamine Amido-Ligase (Amp-Forming), EC 6.3.5.2
   6-Thioxanthine 5'-monophosphate + H2O + ATP + L-Glutamine <-> 6-Thioguanosine monophosphate + PPi + AMP + L-Glutamate + 3 H+  (cytosol)
   Genes: sac:SACOL0461 or lsz:JCM16776_0247

5. 6-Thioguanosine Monophosphate:Diphosphate Phospho-D-Ribosyltransferase, EC 2.4.2.8
   Thioguanine + PRPP <-> PPi + H+ + 6-Thioguanosine monophosphate  (cytosol)
   Genes: sau:SA0468

6. ATP:5-fluorodeoxyuridine 5'-phosphotransferase, EC 2.7.1.21
   Floxuridine + ATP <-> 5-Fluorodeoxyuridine monophosphate + ADP + H+  (cytosol)
   Genes: sam:MW2043

7. ATP:5-fluorouridine 5'-phosphotransferase, EC 2.7.1.48
   5-Fluorouridine + ATP <-> 5-Fluorouridine monophosphate + ADP + H+  (cytosol)
   Genes: brr:C1N80_08300 or sau:SA1439

8. 5'-deoxy-5-fluorocytidine aminohydrolase, EC 3.5.4.5
   5'-Deoxy-5-fluorocytidine + H2O + H+ <-> Doxifluridine + NH3  (cytosol)
   Genes: sau:SA1397

9. acetyl-CoA:acetylhydrazine N-acetyltransferase, EC 2.3.1.5
   Acetylhydrazine + Acetyl-CoA -> Diacetylhydrazine + CoA  (cytosol)
   Genes: pbj:VN24_21995

10. acetyl-CoA: isoniazid N-acetyltransferase, EC 2.3.1.5
   Isoniazid + Acetyl-CoA -> N-Acetylisoniazid + CoA  (cytosol)
   Genes: pbj:VN24_21995

Genes: sac:SACOL0461, lsz:JCM16776_0247, sau:SA0468, sau:SA0375, bzg:C4H11_10405, sam:MW2043, brr:C1N80_08300, sau:SA1439, sau:SA1397, pbj:VN24_21995

Subsystem: Drug metabolism - other enzymes